Terpenoid backbone biosynthesis in Corynebacterium kroppenstedtii DSM 44385
Subsystem of 645127.4 (emmamglass/ProbioticsAndWomensHealth), a genome-scale metabolic model of Corynebacterium kroppenstedtii DSM 44385. It holds 13 reactions and 11 genes.
The model file names no subsystems; reactions are grouped by the subsystem or pathway that their identifiers have in BiGG, VMH, KEGG or MetaCyc, so a group may be only a fragment of its pathway.
Gene identifiers with a prefix, such as ckp:ckrop_0028, appear to be sequence matches in KEGG and can belong to other species.

reaction | equation | compartment | EC | gene rule | PMID
rxn20592_c: Atp:(R)-5-Phosphomevalonate Phosphotransferase | 5-phosphomevalonate + ATP + H+ ⇌ 5-diphosphomevalonate + ADP | cytosol | 2.7.4.2 | ckp:ckrop_0028 | -
rxn00829_c: Atp:(R)-5-Diphosphomevalonate Carboxy-Lyase (Adding Atp; Isopentenyl-Diphosphate-Forming) | 5-diphosphomevalonate + ATP → Isopentenyldiphosphate + ADP + Phosphate + CO2 | cytosol | 4.1.1.33 | ckp:ckrop_0027 | -
rxn32376_c: Di-Trans,Poly-Cis-Decaprenyl-Diphosphate:Isopentenyl-Diphosphate | 7 Isopentenyldiphosphate + trans,trans,cis-Geranylgeranyl diphosphate → 7 PPi + 7 H+ + Bactoprenyl diphosphate | cytosol | 2.5.1.31 | ckp:ckrop_1317 | -
rxn19936_c: Isopentenylpyrophosphate Isomerase | Isopentenyldiphosphate ⇌ DMAPP | cytosol | 5.3.3.2 | ckp:ckrop_0029 | -
rxn38135_c: (2E,6E)-farnesyl diphosphate synthetase | Isopentenyldiphosphate + DMAPP → PPi + H+ + Geranyldiphosphate | cytosol | 2.5.1.1 | ckp:ckrop_0731 | -
rxn14126_c: Z-farnesyl diphosphate synthase | Geranyldiphosphate + Isopentenyldiphosphate → (2Z,6E)-Farnesyl diphosphate + PPi + H+ | cytosol | 2.5.1.68 | ckp:ckrop_0567 | -
rxn38104_c: (2E,6E)-farnesyl diphosphate synthase | Isopentenyldiphosphate + Geranyldiphosphate → Farnesyldiphosphate + PPi + H+ | cytosol | 2.5.1.10 | ckp:ckrop_0731 | -
rxn38099_c: Trans,Trans-Farnesyl-Diphosphate:Isopentenyl-Diphosphate Farnesyltranstransferase | Isopentenyldiphosphate + Farnesyldiphosphate → PPi + H+ + Geranylgeranyl diphosphate | cytosol | 2.5.1.29 | ckp:ckrop_0731 | -
rxn29019_c: Heppp Synthase | 4 Isopentenyldiphosphate + Farnesyldiphosphate → all-trans-Heptaprenyl diphosphate + 4 PPi + 4 H+ | cytosol | 2.5.1.30 | ckp:ckrop_1882 | -
rxn37871_c: (R)-Mevalonate:NADP+ oxidoreductase (CoA acylating) | Mevalonic acid + 2 NADP + CoA ⇌ HMG-CoA + 2 NADPH + 2 H+ | cytosol | 1.1.1.34 | ckp:ckrop_0031 | -
rxn26481_c: (E)-4-hydroxy-3-methylbut-2-en-1-yl diphosphate reductase | 1-Hydroxy-2-methyl-2-butenyl 4-diphosphate + NADH + H+ → H2O + NAD + DMAPP | cytosol | 1.17.1.2 | sth:STH1670 or mtho:MOTHE_c13140 | -
rxn19956_c: (E)-4-hydroxy-3-methylbut-2-en-1-yl diphosphate reductase | NADPH + H+ + 1-Hydroxy-2-methyl-2-butenyl 4-diphosphate → H2O + NADP + Isopentenyldiphosphate | cytosol | 1.17.1.2 | sth:STH1670 or mtho:MOTHE_c13140 | -
rxn27525_c: Cdp-Me Kinase | 4--cytidine5-diphospho-2-C-methyl-D-erythritol + ATP ⇌ 2-phospho-4--cytidine5-diphospho-2-C-methyl-D-erythritol + ADP + H+ | cytosol | 2.7.1.148 | ckp:ckrop_0526 | -